One subsystem of The Consensus Genome-Scale Metabolic Model of Yeast (hongzhonglu/digital_cell_course), a genome-scale metabolic model of Saccharomyces cerevisiae S288C: 53 reactions and 30 genes.

reaction | equation | compartment | EC | gene rule | PMID
carbamoyl-phosphate synthase (glutamine-hydrolysing) | 2 ATP + bicarbonate + H2O + L-glutamine => 2 ADP + carbamoyl phosphate + 2 H+ + L-glutamate + phosphate | cytoplasm | 2.1.3.2, 6.3.5.5 | URA2 and CPA2 and CPA1 | -
aspartate carbamoyltransferase | carbamoyl phosphate + L-aspartate => H+ + N-carbamoyl-L-aspartate + phosphate | cytoplasm | 2.1.3.2, 6.3.5.5 | URA2 | -
dihydroorotase | (S)-dihydroorotate + H2O <=> H+ + N-carbamoyl-L-aspartate | cytoplasm | 3.5.2.3 | URA4 | 2897615
dCMP deaminase | dCMP + H+ + H2O <=> ammonium + dUMP | cytoplasm | 3.5.4.12 | DCD1 | -
thymidylate synthase | 5,10-methylenetetrahydrofolate + dUMP => dihydrofolic acid + dTMP | cytoplasm | 2.1.1.45 | CDC21 | -
dTMP kinase | ATP + dTMP => ADP + dTDP | cytoplasm | 2.7.4.9 | CDC8 | -
nucleoside diphosphate kinase | ATP + dTDP => ADP + dTTP | cytoplasm | 2.7.4.6 | YNK1 | -
5'-nucleotidase (dTMP) | dTMP + H2O => phosphate + thymidine | cytoplasm | - | YGK1 or YBR242W | -
thymidine kinase (ATP:thymidine) | ATP + thymidine => ADP + dTMP + H+ | cytoplasm | - | - | -
uridylate kinase (dUMP) | ATP + dUMP => ADP + dUDP | cytoplasm | 2.7.4.14 | URA6 | -
nucleoside diphosphate kinase | ATP + dUDP <=> ADP + dUTP | cytoplasm | 2.7.4.6 | YNK1 | -
dUTP diphosphatase | dUTP + H2O => diphosphate + dUMP + H+ | cytoplasm | 3.6.1.23 | HAM1 or DUT1 | -
5'-nucleotidase (dUMP) | dUMP + H2O => 2'-deoxyuridine + phosphate | cytoplasm | - | - | -
deoxyuridine kinase (ATP:deoxyuridine) | 2'-deoxyuridine + ATP => ADP + dUMP + H+ | cytoplasm | - | - | -
dihydoorotic acid dehydrogenase | (S)-dihydroorotate + fumarate => orotate + succinate | cytoplasm | 1.3.98.1 | URA1 | 1409592
orotate phosphoribosyltransferase | diphosphate + orotidine 5'-(dihydrogen phosphate) <=> orotate + PRPP | cytoplasm | 2.4.2.10 | URA5 or URA10 | -
uracil phosphoribosyltransferase | PRPP + uracil => diphosphate + UMP | cytoplasm | 2.4.2.9 | FUR1 | -
UMP kinase | ATP + UMP => ADP + UDP | cytoplasm | 2.7.4.14 | URA6 | -
nucleoside-diphosphate kinase (ATP:UDP) | ATP + UDP => ADP + UTP | cytoplasm | 2.7.4.6 | YNK1 | -
CTP synthase (glutamine) | ATP + H2O + L-glutamine + UTP => ADP + CTP + 2 H+ + L-glutamate + phosphate | cytoplasm | 6.3.4.2 | URA7 or URA8 | -
ribonucleoside-triphosphate reductase (CTP) | CTP + H+ + TRX1 => dCTP + H2O + TRX1 disulphide | cytoplasm | - | TRX2 | -
dCTP deaminase | dCTP + H+ + H2O => ammonium + dUTP | cytoplasm | 3.5.4.12 | DCD1 | -
CTP synthase (NH3) | ammonium + ATP + UTP => ADP + CTP + 2 H+ + phosphate | cytoplasm | 6.3.4.2 | URA7 or URA8 | -
ribonucleoside-triphosphate reductase (UTP) | H+ + UTP + TRX1 => dUTP + H2O + TRX1 disulphide | cytoplasm | - | TRX2 | -
orotidine-5'-phosphate decarboxylase | H+ + orotidine 5'-(dihydrogen phosphate) => carbon dioxide + UMP | cytoplasm | 4.1.1.23 | URA3 | -
ribonucleotide reductase | CDP + H+ + TRX1 => dCDP + H2O + TRX1 disulphide | nucleus | 1.17.4.1 | RNR1 or RNR4 or RNR3 or RNR2 | -
UMP kinase | ATP + UMP => ADP + UDP | nucleus | 2.7.4.14 | URA6 | -
uridylate kinase (dUMP) | ATP + dUMP => ADP + dUDP | nucleus | 2.7.4.14 | URA6 | -
5'-nucleotidase (dCMP) | dCMP + H2O => deoxycytidine + phosphate | cytoplasm | - | YGK1 or YBR242W | -
CMP nucleosidase | CMP + H2O => cytosine + ribose-5-phosphate | cytoplasm | - | - | -
cytosine deaminase | cytosine + H+ + H2O => ammonium + uracil | cytoplasm | 3.5.4.1 | FCY1 | -
yUMP synthetase | ribose-5-phosphate + uracil <=> H2O + pseudouridine 5'-phosphate | cytoplasm | 5.4.99.-, 5.4.99.25, 5.4.99.44, 5.4.99.45 | DEG1 or PUS2 or PUS4 or PUS1 | -
pyrimidine-nucleoside phosphorylase (uracil) | phosphate + uridine <=> alpha-D-ribose 1-phosphate(2-) + uracil | cytoplasm | - | - | -
cytidylate kinase (CMP) | ATP + CMP => ADP + CDP | cytoplasm | - | URA6 | -
nucleoside diphosphate kinase | ATP + CDP => ADP + CTP | cytoplasm | 2.7.4.6 | YNK1 | -
ribonucleotide reductase | CDP + H+ + TRX1 => dCDP + H2O + TRX1 disulphide | cytoplasm | 1.17.4.1 | RNR1 or RNR4 or RNR3 or RNR2 | -
nucleoside diphosphate kinase | ATP + dCDP => ADP + dCTP | cytoplasm | 2.7.4.6 | YNK1 | -
cytidylate kinase (dCMP) | ATP + dCMP <=> ADP + dCDP | cytoplasm | - | URA6 | -
alkaline phosphatase | H2O + uridine 2'-phosphate => phosphate + uridine | cytoplasm | 3.1.3.- | - | -
Uridine 3'-monophosphate phosphohydrolase | H2O + 3'-UMP => phosphate + uridine | cytoplasm | 3.1.3.6 | - | -
alkaline phosphatase | H2O + cytidine 2'-phosphate => cytidine + phosphate | cytoplasm | 3.1.3.- | - | -
deoxynucleotide 3'-phosphatase | H2O + thymidine 3'-monophosphate => phosphate + thymidine | cytoplasm | 3.1.3.34 | - | -
nucleotide-specific phosphatase (thymidine 5'-monophosphate) | H2O + thymidine 5'-monophosphate => phosphate + thymidine | cytoplasm | - | - | -
5-methylcytosine deaminase | H+ + H2O + 5-methylcytosine => ammonium + thymine | cytoplasm | 3.5.4.1 | FCY1 | -
nucleoside diphosphate kinase | ATP + CDP => ADP + CTP | mitochondrion | 2.7.4.6 | YNK1 | -
nucleoside diphosphate kinase | ATP + dADP => ADP + dATP | mitochondrion | 2.7.4.6 | YNK1 | -
nucleoside diphosphate kinase | ATP + dCDP => ADP + dCTP | mitochondrion | 2.7.4.6 | YNK1 | -
nucleoside diphosphate kinase | ATP + dGDP => ADP + dGTP | mitochondrion | 2.7.4.6 | YNK1 | -
nucleoside diphosphate kinase | ATP + dTDP => ADP + dTTP | mitochondrion | 2.7.4.6 | YNK1 | -
nucleoside diphosphate kinase | ATP + GDP => ADP + GTP | mitochondrion | 2.7.4.6 | YNK1 | -
nucleoside diphosphate kinase | ATP + IDP => ADP + ITP | mitochondrion | 2.7.4.6 | YNK1 | -
nucleoside diphosphate kinase | ATP + dIDP <=> ADP + dITP | mitochondrion | 2.7.4.6 | YNK1 | -
nucleoside diphosphate kinase | ATP + dUDP <=> ADP + dUTP | mitochondrion | 2.7.4.6 | YNK1 | -

Subsystem: Pyrimidine metabolism